One subsystem of 418136.12 (emmamglass/PATHGENN), a genome-scale metabolic model of Francisella tularensis subsp. tularensis WY96-3418: 12 reactions and 14 genes.
The model file names no subsystems; reactions are grouped by the subsystem or pathway that their identifiers have in BiGG, VMH, KEGG or MetaCyc, so a group may be only a fragment of its pathway.
Gene identifiers with a prefix, such as ftw:FTW_0147, appear to be sequence matches in KEGG and can belong to other species.

1. Malate Dehydrogenase (Nad), EC 1.1.1.299, 1.1.1.37
   L-Malate + NAD <-> NADH + Oxaloacetate + H+  (cytosol)
   Genes: ftu:FTT_0535c

2. Citrate Synthase, EC 2.3.3.1, 2.3.3.16, 2.3.3.3
   H2O + Acetyl-CoA + Oxaloacetate -> Citrate + CoA + H+  (cytosol)
   Genes: ftw:FTW_0147

3. Aconitate Hydratase, EC 4.2.1.3, 4.2.1.4
   Citrate <-> H2O + cis-Aconitate  (cytosol)
   Genes: ftw:FTW_0164

4. Aconitate Hydratase, Cytoplasmic, Putative / Citrate Hydro-Lyase/Aconitase, Putative, EC 4.2.1.3
   cis-Aconitate + H2O <-> Isocitrate  (cytosol)
   Genes: ftw:FTW_0164

5. Isocitrate:Nadp+ Oxidoreductase, EC 1.1.1.42
   Isocitrate + NADP <-> NADPH + H+ + Oxalosuccinate  (cytosol)
   Genes: ftu:FTT_1526c

6. IDH (ambiguous), EC 1.1.1.42, 4.1.1.-
   Oxalosuccinate + H+ -> CO2 + 2-Oxoglutarate  (cytosol)
   Genes: ftu:FTT_1526c

7. 2-Oxoglutarate Dehydrogenase E1 Component, Putative / Oxoglutarate Decarboxylase, Putative / Alpha-Ketoglutaric Dehydrogenase, Putative, EC 1.2.4.2
   2-Oxoglutarate + TPP + H+ -> 3-Carboxy-1-hydroxypropyl-ThPP + CO2  (cytosol)
   Genes: ftw:FTW_0152

8. 2-oxoglutarate dehydrogenase E1 component, putative / oxoglutarate decarboxylase, putative / alpha-ketoglutaric dehydrogenase, putative, EC 1.2.4.2
   3-Carboxy-1-hydroxypropyl-ThPP + Enzyme N6-(lipoyl)lysine <-> TPP + S-Succinyldihydrolipoamide-E  (cytosol)
   Genes: ftw:FTW_0152

9. 2-oxoacid dehydrogenase family protein, EC 2.3.1.61
   Dihydrolipoamide-E + Succinyl-CoA <-> S-Succinyldihydrolipoamide-E + CoA  (cytosol)
   Genes: ftu:FTT_0077

10. Complex_II, EC 1.3.5.1
   Succinate + Q <-> QH2 + Fumarate  (cytosol)
   Genes: ftq:RO31_0078 or ftu:FTT_0074 or ftu:FTT_0075 or ftq:RO31_0077

11. Fumarate Hydratase, EC 4.2.1.2
   L-Malate <-> H2O + Fumarate  (cytosol)
   Genes: ftw:FTW_1779 or ftu:FTT_1600c

12. Succinate Thiokinase, EC 6.2.1.5
   ATP + CoA + Succinate <-> ADP + Phosphate + Succinyl-CoA  (cytosol)
   Genes: ftu:FTT_0503c or ftw:FTW_1561

Genes: ftu:FTT_0077, ftu:FTT_1526c, ftu:FTT_0535c, ftw:FTW_0147, ftq:RO31_0078, ftu:FTT_0074, ftu:FTT_0075, ftq:RO31_0077, ftw:FTW_0152, ftw:FTW_1779, ftu:FTT_1600c, ftw:FTW_0164, ftu:FTT_0503c, ftw:FTW_1561

Subsystem: Citrate cycle (TCA cycle)